Glutathione metabolism in Salmonella enterica subsp enterica serovar Enteritidis str CVM N202
Subsystem of AGORA2 Salmonella enterica subsp enterica serovar Enteritidis str CVM N202, a genome-scale metabolic model of Salmonella enterica subsp enterica serovar Enteritidis str CVM N202, version 2.01. It holds 8 reactions and 12 genes.

reaction | equation | compartment | EC | gene rule | PMID
(5-Glutamyl)-peptide:amino-acid 5-glutamyltransferase | L-3-Cyanoalanine + L-glutamate + H+ <=> gamma-Glutamyl-beta-cyanoalanine + H2O | cytosol | 2.3.2.2 | SEEEN202_RS29265 | -
(5-Glutamyl)-peptide:amino-acid 5-glutamyltransferase | L-3-Cyanoalanine + L-glutamate + 2 H+ => gamma-Glutamyl-3-aminopropiononitrile + CO2 + H2O | cytosol | 2.3.2.2 | SEEEN202_RS29265 | -
Alanyl Aminopeptidase (Cys-Gly) | L-cysteinylglycine + H2O => L-cysteine + Glycine | cytosol | 3.4.11.1, 3.4.11.2, 3.4.11.23, 3.4.13.-, 3.4.13.18 | SEEEN202_RS40655 or SEEEN202_RS31485 or SEEEN202_RS41090 or SEEEN202_RS37305 or SEEEN202_RS28380 or SEEEN202_RS39450 or (SEEEN202_RS43820 or SEEEN202_RS28380) | -
Gamma-Glutamylcysteine Synthetase | ATP + L-cysteine + L-glutamate => ADP + gamma-L-Glutamyl-L-cysteine + H+ + phosphate | cytosol | 6.3.2.2 | SEEEN202_RS34445 | -
Glutathione Synthetase | ATP + gamma-L-Glutamyl-L-cysteine + Glycine => ADP + Reduced glutathione + H+ + phosphate | cytosol | 6.3.2.3 | SEEEN202_RS36360 | -
Glutathione Peroxidase | 2 Reduced glutathione + Hydrogen peroxide => Oxidized glutathione + 2 H2O | cytosol | 1.11.1.9 | SEEEN202_RS27125 | -
glutathione disulfide reductase | 2 Reduced glutathione + NADP+ <=> Oxidized glutathione + H+ + NADPH | cytosol | 1.8.1.7 | SEEEN202_RS29490 | -
Gamma-glutamyltransferase | L-cysteinylglycine + L-glutamate => Reduced glutathione + H2O | cytosol | 2.3.2.2 | SEEEN202_RS29265 | -